A KEGG organism pathway
Organism: Rhizobium etli bv. phaseoli IE4803 (Prokaryotes > Bacteria > Alphaproteobacteria > Rhizobium)
Genes are placed on KEGG's reference pathway by orthology. The organism may not use every step.

Reaction sequence 1
1) Uracil <=> 5,6-Dihydrouracil. 5,6-Dihydrouracil + NAD+ <=> Uracil + NADH + H+ (R00977, EC 1.3.1.1). Catalysed by dihydropyrimidine dehydrogenase (NAD+) subunit PreT: preT (IE4803_CH03512); dihydropyrimidine dehydrogenase (NAD+) subunit PreA: preA (IE4803_CH03513).
2) 5,6-Dihydrouracil <=> 3-Ureidopropionate. 5,6-Dihydrouracil + H2O <=> 3-Ureidopropionate (R02269, EC 3.5.2.2). Catalysed by dihydropyrimidinase: dht (IE4803_CH03526).
3) 3-Ureidopropionate <=> beta-Alanine. 3-Ureidopropionate + H2O <=> beta-Alanine + CO2 + Ammonia (R00905, EC 3.5.1.6). Catalysed by beta-ureidopropionase / N-carbamoyl-L-amino-acid hydrolase: IE4803_CH00378, amaB-1 (IE4803_CH02163), amaB-2 (IE4803_CH03524).
4) New starting compound: Thymine => (R)-5,6-Dihydrothymine. (R)-5,6-Dihydrothymine + NAD+ <=> Thymine + NADH + H+ (R11026, EC 1.3.1.1). Catalysed by dihydropyrimidine dehydrogenase (NAD+) subunit PreT: preT; dihydropyrimidine dehydrogenase (NAD+) subunit PreA: preA.
5) (R)-5,6-Dihydrothymine => (R)-3-Ureidoisobutyrate. (R)-5,6-Dihydrothymine + H2O <=> (R)-3-Ureidoisobutyrate (R03055, EC 3.5.2.2). Catalysed by dihydropyrimidinase: dht.
6) (R)-3-Ureidoisobutyrate => (R)-3-Amino-2-methylpropanoate. (R)-3-Ureidoisobutyrate + H2O <=> (R)-3-Amino-2-methylpropanoate + CO2 + Ammonia (R04666, EC 3.5.1.6). Catalysed by beta-ureidopropionase / N-carbamoyl-L-amino-acid hydrolase: IE4803_CH00378, amaB-1, amaB-2.

Further reactions
  Propanoyl-CoA <=> Propenoyl-CoA. Electron-transferring flavoprotein + Propanoyl-CoA <=> Reduced electron-transferring flavoprotein + Propenoyl-CoA (R04432, EC 1.3.8.1). Catalysed by butyryl-CoA dehydrogenase: IE4803_PD00069.
  Propenoyl-CoA <=> 3-Hydroxypropionyl-CoA. 3-Hydroxypropionyl-CoA <=> Propenoyl-CoA + H2O (R03045, EC 4.2.1.17). Catalysed by enoyl-CoA hydratase: fadB (IE4803_CH00384); 3-hydroxyacyl-CoA dehydrogenase / enoyl-CoA hydratase / 3-hydroxybutyryl-CoA epimerase: fadJ (IE4803_CH00600).
  3-Oxopropanoate => Acetyl-CoA. 3-Oxopropanoate + CoA + NAD+ <=> Acetyl-CoA + CO2 + NADH + H+ (R00705, EC 1.2.1.18, 1.2.1.27). Catalysed by malonate-semialdehyde dehydrogenase (acetylating) / methylmalonate-semialdehyde dehydrogenase: iolA (IE4803_CH00760).
  3-Oxopropanoate => Acetyl-CoA. 3-Oxopropanoate + CoA + NADP+ <=> Acetyl-CoA + CO2 + NADPH + H+ (R00706, EC 1.2.1.18). Catalysed by malonate-semialdehyde dehydrogenase (acetylating) / methylmalonate-semialdehyde dehydrogenase: iolA.
  3-Oxopropanoate <=> beta-Alanine. L-Alanine + 3-Oxopropanoate <=> Pyruvate + beta-Alanine (R00907, EC 2.6.1.18). Catalysed by beta-alanine--pyruvate transaminase: IE4803_CH03312, IE4803_PC00484, IE4803_PC00552.
  beta-Alanine <=> 3-Oxopropanoate. beta-Alanine + 2-Oxoglutarate <=> 3-Oxopropanoate + L-Glutamate (R00908, EC 2.6.1.19). Catalysed by 4-aminobutyrate aminotransferase: gabT (IE4803_CH00107).
  beta-Alanine => Pantothenate. ATP + (R)-Pantoate + beta-Alanine <=> AMP + Diphosphate + Pantothenate (R02473, EC 6.3.2.1). Catalysed by pantoate--beta-alanine ligase: panC (IE4803_PC00001).
  Malonyl-CoA => Acetyl-CoA. Malonyl-CoA <=> Acetyl-CoA + CO2 (R00233, EC 4.1.1.9). Catalysed by malonyl-CoA decarboxylase: IE4803_CH00935.
  3-Aminopropanal => beta-Alanine. 3-Aminopropanal + NAD+ + H2O <=> beta-Alanine + NADH + H+ (R00904, EC 1.2.1.3). Catalysed by aldehyde dehydrogenase (NAD+): IE4803_PC00353, IE4803_PC00600.
  4-Aminobutyraldehyde => 4-Aminobutanoate. 4-Aminobutyraldehyde + NAD+ + H2O <=> 4-Aminobutanoate + NADH + H+ (R02549, EC 1.2.1.19, 1.2.1.3). Catalysed by aldehyde dehydrogenase (NAD+): IE4803_PC00353, IE4803_PC00600; aminobutyraldehyde dehydrogenase: prr (IE4803_CH04050).

This pathway is beta-Alanine metabolism - Rhizobium etli bv. phaseoli IE4803.
KEGG pathway rep00410
Class: Metabolism > Metabolism of other amino acids

Modules complete in this genome
  Pyrimidine degradation, uracil => beta-alanine, thymine => 3-aminoisobutanoate (M00046)
